RECON1 (zakandrewking/Theseus): Propanoate Metabolism
Organism: Homo sapiens
11 reactions and 17 genes.

- 2-Hydroxybutyrate + Nicotinamide adenine dinucleotide ⇌ 2-Oxobutanoate + H+ + Nicotinamide adenine dinucleotide - reduced in the cytosol. 2-Hydroxybutyrate:NAD+ oxidoreductase (EC 1.1.1.27), encoded by (LDHA and LDHB) or LDHB or LDHA or UEVLD or LDHC or LDHC or LDHAL6A or LDHAL6B.
- 3-Hydroxypropanoate + Nicotinamide adenine dinucleotide ⇌ H+ + Malonate semialdehyde + Nicotinamide adenine dinucleotide - reduced in the cytosol. 3-hydroxypropionate dehydrogenase (EC 1.1.1.59), no gene assigned.
- Acetoacetate + ATP + Coenzyme A ⇌ Acetoacetyl-CoA + AMP + Diphosphate in the cytosol. Acetoacetyl-CoA:acetate CoA-transferase (EC 6.2.1.16), encoded by AACS.
- ATP + Coenzyme A + Propionate (n-C3:0) → ADP + Phosphate + Propanoyl-CoA in the cytosol. acetate-CoA ligase (ADP-forming) (EC 6.2.1.13), encoded by ACSS2 or ACSS2.
- H2O + Oxaloacetate + Propanoyl-CoA → 2-Methylcitrate + Coenzyme A + H+ in the cytosol. 2-methylcitrate synthase (EC 2.3.3.5), no gene assigned.
- ATP + Coenzyme A + Propionate (n-C3:0) → AMP + Propanoyl-CoA + Diphosphate in the mitochondrion. acetate-CoA ligase (AMP-forming) (EC 6.2.1.17), encoded by ACSS1.
- Flavin adenine dinucleotide oxidized + Propanoyl-CoA → Flavin adenine dinucleotide reduced + Propenoyl-CoA in the mitochondrion. Propanoyl-CoA:FAD 2,3-oxidoreductase, mitochondrial (EC 1.3.8.7), encoded by ACADSB or ACADM or ACADS or ACAD8 or ACAD9 or ACAD10 or ACAD11.
- ATP + Coenzyme A + Propionate (n-C3:0) → AMP + Propanoyl-CoA + Diphosphate in the cytosol. acetyl-CoA synthase (propionate) (EC 6.2.1.17), encoded by ACSS2 or ACSS2 or AACS.
- Acetoacetate + H+ → Acetone + CO2 in the mitochondrion. Acetoacetate decarboxylation (irreversible), mitochondrial (EC 4.1.1.4), no gene assigned.
- cis-2-Methylaconitate + H2O ⇌ methylisocitrate in the cytosol. 2-methylisocitrate dehydratase (EC 4.2.1.99), no gene assigned.
- Coenzyme A + Malonate semialdehyde + Nicotinamide adenine dinucleotide → Acetyl-CoA + CO2 + Nicotinamide adenine dinucleotide - reduced in the mitochondrion. methylmalonate-semialdehyde dehydrogenase (malonic semialdehyde), mitochondrial (EC 1.2.1, 1.2.1.18, 1.2.1.27), encoded by ALDH6A1.

Genes: LDHA, LDHB, UEVLD, LDHC, LDHAL6A, LDHAL6B, AACS, ACSS2, ACSS1, ALDH6A1, ACADSB, ACADM, ACADS, ACAD8, ACAD9, ACAD10, ACAD11